One subsystem of Path2Models BMID000000140394, a genome-scale metabolic model of Heliobacterium modesticaldum (strain ATCC 51547 / Ice1): 11 reactions and 10 genes.
The model assigns no subsystems; reactions are grouped by the KEGG pathway of their KEGG reaction, so a group may be only a fragment of its pathway. Arrows are two-way because the pipeline did not curate directions.

1. Biotinyl-5'-AMP:apo-[carboxylase] ligase (AMP-forming), EC 6.3.4.10, 6.3.4.11, 6.3.4.15, 6.3.4.9
   H(+) + AMP + Holo-[carboxylase] ⇌ biotinyl-5'-AMP + Apo-[carboxylase]  (intracellular)
   Genes: HM1_0663
   KEGG R05145

2. biotin:CoA ligase (AMP-forming), EC 6.2.1.11, 6.3.4.10, 6.3.4.11, 6.3.4.15, 6.3.4.9
   H(+) + ATP + biotin ⇌ diphosphate(3-) + biotinyl-5'-AMP  (intracellular)
   Genes: HM1_0663
   KEGG R01074

3. dethiobiotin:sulfur sulfurtransferase, EC 2.8.1.6
   2 H(+) + dethiobiotin(1-) + 2 S-adenosyl-L-methionine + 2 e(-) + a sulfur acceptor ⇌ biotin + 2 5'-deoxyadenosine + 2 L-methionine zwitterion  (intracellular)
   Genes: HM1_1678
   KEGG R01078

4. 7,8-Diaminononanoate:carbon-dioxide cyclo-ligase, EC 6.3.3.3
   3 H(+) + dethiobiotin(1-) + ADP + phosphate ⇌ 7,8-diaminononanoate cation + CO(2) + ATP  (intracellular)
   Genes: HM1_0394 or MetaCyc_GI46_389_MONOMER
   KEGG R03182

5. glutaryl-[acp]-methyl-ester:malonyl-[acyl-carrier protein] C-acyltransferase (decarboxylating), EC 2.3.1.179, 2.3.1.41
   CO(2) + holo-[acyl-carrier protein] + 3-Ketopimeloyl-[acp] methyl ester ⇌ carboxyacetyl-[acyl-carrier protein] + Glutaryl-[acp] methyl ester  (intracellular)
   Genes: HM1_2168
   KEGG R10119

6. malonyl-[acyl-carrier protein]-methyl-ester:malonyl-[acyl-carrier protein] C-acyltransferase, EC 2.3.1.179, 2.3.1.41
   CO(2) + holo-[acyl-carrier protein] + 3-Ketoglutaryl-[acp] methyl ester ⇌ carboxyacetyl-[acyl-carrier protein] + Malonyl-[acp] methyl ester  (intracellular)
   Genes: HM1_2168
   KEGG R10115

7. S-Adenosyl-L-methionine:8-amino-7-oxononanoate aminotransferase, EC 2.6.1.62
   8-amino-7-oxononanoic acid zwitterion + S-adenosyl-L-methionine ⇌ 7,8-diaminononanoate cation + S-adenosyl-4-methylthio-2-oxobutanoate  (intracellular)
   Genes: HM1_0395 or MetaCyc_GI46_388_MONOMER
   KEGG R03231

8. 3-hydroxyglutaryl-[acp]-methyl-ester:NADP+ oxidoreductase, EC 1.1.1.100
   H(+) + NADPH + 3-Ketoglutaryl-[acp] methyl ester ⇌ NADP(+) + 3-Hydroxyglutaryl-[acp] methyl ester  (intracellular)
   Genes: HM1_1246 or HM1_2165
   KEGG R10116

9. 3-hydroxyglutaryl-[acp]-methyl-ester hydro-lyase, EC 4.2.1.59
   H2O + Enoylglutaryl-[acp] methyl ester ⇌ 3-Hydroxyglutaryl-[acp] methyl ester  (intracellular)
   Genes: HM1_1184
   KEGG R10117

10. 3-hydroxypimeloyl-[acp]-methyl-ester:NADP+ oxidoreductase, EC 1.1.1.100
   H(+) + NADPH + 3-Ketopimeloyl-[acp] methyl ester ⇌ NADP(+) + 3-Hydroxypimeloyl-[acp] methyl ester  (intracellular)
   Genes: HM1_1246 or HM1_2165
   KEGG R10120

11. 3-hydroxypimeloyl-[acp]-methyl-ester hydro-lyase, EC 4.2.1.59
   H2O + Enoylpimeloyl-[acp] methyl ester ⇌ 3-Hydroxypimeloyl-[acp] methyl ester  (intracellular)
   Genes: HM1_1184
   KEGG R10121

Subsystem: Biotin metabolism